Gut microbiome atlas model msp_0129: Reactions with no subsystem (part 1 of 3)
Organism: [Clostridium] sp. CAG:58 (metagenomic species pangenome msp_0129)
459 reactions.

1. Raffinose:raffinose alpha-D-galactosyltransferase (rxn00031), EC 2.4.1.166
   2 Melitose ⇌ Sucrose + 1F-alpha-D-Galactosylraffinose  (cytosol)

2. Triphosphate phosphohydrolase (rxn00106), EC 3.6.1.25, 3.6.1.1
   Phosphate + PPi → H2O + Triphosphate  (cytosol)

3. ATP:polyphosphate phosphotransferase (rxn00104), EC 2.7.4.1
   ADP + H+ + Triphosphate → ATP + PPi  (cytosol)

4. adenylate kinase (Inorganic triphosphate) (rxn10052), EC 2.7.4.3
   AMP + H+ + Triphosphate ⇌ ADP + PPi  (cytosol)

5. Adenosine 3',5'-bisphosphate 3'(2')-phosphohydrolase (rxn00137), EC 3.1.3.7
   H2O + Adenosine 3-5-bisphosphate → Phosphate + AMP + H+  (cytosol)

6. S-Adenosyl-L-homocysteine aminohydrolase (rxn00142), EC 3.5.4.28
   NH3 + S-Inosyl-L-homocysteine → H2O + S-Adenosyl-homocysteine + H+  (cytosol)

7. S-Adenosyl-L-methionine:uroporphyrin-III C-methyltransferase (rxn02776), EC 2.1.1.107
   2 S-Adenosyl-L-methionine + 2 H+ + Uroporphyrin III ⇌ 2 S-Adenosyl-homocysteine + Sirohydrochlorin  (cytosol)

8. S-adenosyl-L-methionine:cobalt-factor-II C20-methyltransferase (rxn04046), EC 2.1.1.151
   S-Adenosyl-L-methionine + Cobalt-precorrin 2 ⇌ S-Adenosyl-homocysteine + H+ + Cobalt-precorrin 3  (cytosol)

9. uroporphyrinogen methyltransferase (rxn09557), EC 2.1.1.107
   2 S-Adenosyl-L-methionine + UroporphyrinogenIII ⇌ 2 S-Adenosyl-homocysteine + 4 H+ + Sirohydrochlorin  (cytosol)

10. sirohydrochlorin ferrochelatase (rxn12221)
   Fe2+ + Sirohydrochlorin ⇌ 2 H+ + Siroheme  (cytosol)

11. Biomass_Bacteria
   54.613 H2O + 59.98 ATP + 0.001787 NAD + 4.5e-05 NADH + 0.000335 NADPH + 0.000112 NADP + 0.000168 CoA + 0.01128 NH3 + 0.000223 FAD + 0.000223 Pyridoxal phosphate + 0.000223 S-Adenosyl-L-methionine + 0.000279 Acetyl-CoA + 0.2557 L-Glutamate + 0.000223 Heme + 0.003008 Mn2+ + 0.5953 Glycine + 0.003008 Zn2+ + 0.4991 L-Alanine + 0.2091 GTP + 0.3334 L-Lysine + 0.2342 L-Aspartate + 0.000223 GSH + 0.00376 Sulfate + 0.2874 L-Arginine + 0.1298 CTP + 0.2557 L-Glutamine + 0.2097 L-Serine + 0.000223 TPP + 0.003008 Cu2+ + 0.1493 L-Methionine + 0.1401 UTP + 0.004512 Ca2+ + 0.05523 L-Tryptophan + 0.18 L-Phenylalanine + 0.134 L-Tyrosine + 3.1e-05 Malonyl-CoA + 9.8e-05 Succinyl-CoA + 0.08899 L-Cysteine + 0.000223 Tetrahydrofolate + 0.004512 Cl- + 0.4378 L-Leucine + 0.02481 dATP + 0.03327 Putrescine + 0.0921 L-Histidine + 0.000223 5-10-Methylenetetrahydrofolate + 0.2148 L-Proline + 0.2342 L-Asparagine + 0.003008 Co2+ + 0.4119 L-Valine + 0.2465 L-Threonine + 0.000223 10-Formyltetrahydrofolate + 0.000223 Chorismate + 0.000223 Riboflavin + 0.02561 dGTP + 0.007519 Mg + 0.006744 Spermidine + 0.2823 L-Isoleucine + 0.000223 5-Methyltetrahydrofolate + 0.02561 dCTP + 0.02481 TTP + 0.000223 Siroheme + 5.5e-05 Bactoprenyl diphosphate + 0.006767 Fe2+ + 0.006767 fe3 + 0.001345 two linked disacharide tripeptide murein units (uncrosslinked, middle of chain) + 0.000605 two disacharide linked murein units, tripeptide crosslinked tetrapeptide (A2pm->D-ala) (middle of chain) + 0.005381 two linked disacharide tetrapeptide murein units (uncrosslinked, middle of chain) + 0.005448 two disacharide linked murein units, tetrapeptide corsslinked tetrapeptide (A2pm->D-ala) (middle of chain) + 0.000673 three disacharide linked murein units (tetrapeptide crosslinked tetrapeptide (A2pm->D-ala) & tetrapeptide corsslinked tetrapeptide (A2pm->D-ala)) (middle of chain) → 59.81 ADP + 58.8062 Phosphate + 0.7498 PPi + 59.81 H+ + Biomass  (cytosol)

12. Acetyl-CoA:glycine C-acetyltransferase (rxn00273), EC 2.3.1.29
   CoA + 2-Amino-acetoacetate → Acetyl-CoA + Glycine  (cytosol)

13. Acetyl-CoA:citrate CoA-transferase (rxn00972), EC 2.8.3.10
   Acetyl-CoA + Citrate ⇌ Acetate + (3S)-Citryl-CoA  (cytosol)

14. (E)-Glutaconate CoA-transferase (rxn02740), EC 2.8.3.12
   Acetyl-CoA + Glutaconic acid ⇌ Acetate + Glutaconyl-1-CoA  (cytosol)

15. Acetate:citrate-(pro-3S)-lyase(thiol-form) ligase (AMP-forming) (rxn06694), EC 6.2.1.22
   ATP + Acetate + H+ + Citrate (pro-3S)-lyase (thiol form) ⇌ PPi + AMP + Citrate (pro-3S)-lyase (acetyl form)  (cytosol)

16. Acetyl-CoA:maltose O-acetyltransferase (rxn01133), EC 2.3.1.79
   Acetyl-CoA + Maltose → CoA + Acetyl-maltose  (cytosol)

17. Acetyl-CoA:kanamycin-B N6'-acetyltransferase (rxn01379), EC 2.3.1.82
   Acetyl-CoA + Bekanamycin → CoA + H+ + N6'-Acetylkanamycin-B  (cytosol)

18. Acetyl-CoA:chloramphenicol O3-acetyltransferase (rxn02199), EC 2.3.1.28
   Acetyl-CoA + Chloramphenicol → CoA + Chloramphenicol 3-acetate  (cytosol)

19. Acyl-CoA:beta-D-galactoside 6-acetyltransferase (rxn06190), EC 2.3.1.18
   Acetyl-CoA + beta-D-Galactoside → CoA + 6-Acetyl-beta-D-galactoside  (cytosol)

20. Acetyl-CoA:2-deoxystreptamine-antibiotic N3'-acetyltransferase (rxn06660), EC 2.3.1.81
   Acetyl-CoA + 2-Deoxystreptamine antibiotic → CoA + N3'-Acetyl-2-deoxystreptamine antibiotic  (cytosol)

21. Acetyl-CoA:carbon-dioxide ligase (ADP-forming) (rxn06673), EC 6.4.1.2
   Acetyl-CoA + Carboxybiotin-carboxyl-carrier protein → Malonyl-CoA + Holo-[carboxylase]  (cytosol)

22. biotin-carboxyl-carrier-protein:carbon-dioxide ligase (ADP-forming) (rxn06672), EC 6.3.4.14
   ATP + H2CO3 + Holo-[carboxylase] ⇌ ADP + Phosphate + H+ + Carboxybiotin-carboxyl-carrier protein  (cytosol)

23. D-glucose O-acetyltransferase (rxn08607), EC 2.3.1.79
   Acetyl-CoA + D-Glucose → CoA + 6-Acetyl-D-glucose  (cytosol)

24. Acetyl-CoA:histone acetyltransferase (rxn11984), EC 2.3.1.48
   Acetyl-CoA + Histone-L-lysine → CoA + Acetylhistone  (cytosol)

25. Glycodeoxycholate amidohydrolase (rxn03094), EC 3.5.1.24
   H2O + Glycodeoxycholate ⇌ Glycine + Deoxycholate  (cytosol)

26. glycine-cleavage complex (lipoamide), mitochondrial (rxn09499), EC 1.4.4.2
   Glycine + H+ + Lipoamide ⇌ CO2 + S-aminomethyldihydrolipoamide  (cytosol)

27. glycine-cleavage system (lipoamide) irreversible, mitochondrial (rxn09498), EC 2.1.2.10
   Tetrahydrofolate + S-aminomethyldihydrolipoamide ⇌ NH3 + 5-10-Methylenetetrahydrofolate + Dihydrolipoamide  (cytosol)

28. 5-Methyltetrahyfrofolate:(acceptor) oxidoreductase (rxn00909), EC 1.5.1.20, 1.7.99.5
   5-10-Methylenetetrahydrofolate + FADH2 ⇌ FAD + 5-Methyltetrahydrofolate  (cytosol)

29. TMDSf (rxn11007), EC 2.1.1.45
   5-10-Methylenetetrahydrofolate + dUMP + FMNH2 ⇌ FMN + Tetrahydrofolate + dTMP  (cytosol)

30. cob(II)yrinic acid-a,c-diamide:FMN oxidoreductase (rxn03533), EC 1.16.8.1
   FMN + 2 H+ + 2 Cob(II)yrinate diamide ⇌ FMNH2 + 2 Cob(I)yrinate diamide  (cytosol)

31. PDH2 (rxn10951), EC 1.2.7.1
   CoA + Pyruvate + FMN + H+ → CO2 + Acetyl-CoA + FMNH2  (cytosol)

32. 5,6,7,8-Tetrahydrofolate:NAD+ oxidoreductase (rxn00685), EC 1.5.1.3
   NAD + Tetrahydrofolate → NADH + 3 H+ + Folate  (cytosol)

33. 5,6,7,8-Tetrahydrofolate:NADP+ oxidoreductase (rxn00687), EC 1.5.1.3
   NADP + Tetrahydrofolate → NADPH + 3 H+ + Folate  (cytosol)

34. thiazole phosphate synthesis (xylulose 5-phosphate), yeast-specific (rxn09631)
   Glycine + H+ + L-Cysteine + D-Xylulose5-phosphate + O-Acetyl-L-homoserine → 3 H2O + CO2 + NH3 + Pyruvate + Acetate + GABA + 4-Methyl-5--2-phosphoethyl-thiazole  (cytosol)

35. Cystathionine L-homocysteine-lyase (deaminating) (rxn00950), EC 4.4.1.8
   H2O + Cystathionine ⇌ NH3 + Pyruvate + Homocysteine  (cytosol)

36. 2-Acetolactate pyruvate-lyase (carboxylating) (rxn02185), EC 2.2.1.6
   TPP + ALCTT ⇌ Pyruvate + 2-Hydroxyethyl-ThPP  (cytosol)

37. (2S)-2-{[1-(R)-carboxyethyl]amino}pentanoate dehydrogenase (NAD+, (rxn02650), EC 1.5.1.28
   NADH + Pyruvate + H+ + L-Norvaline → H2O + NAD + (2S)-2-{[1-(R)-Carboxyethyl]amino}pentanoate  (cytosol)

38. rxn05938, EC 1.2.7.1
   CoA + Pyruvate + Oxidizedferredoxin → CO2 + Acetyl-CoA + H+ + Reducedferredoxin  (cytosol)

39. Ferredoxin:NADP+ oxidoreductase (rxn05937), EC 1.18.1.2
   NADP + H+ + Reducedferredoxin ⇌ NADPH + Oxidizedferredoxin  (cytosol)

40. Reduced ferredoxin:H+ oxidoreductase (rxn05759), EC 1.12.7.2
   2 Oxidizedferredoxin + H2 → 2 H+ + 2 Reducedferredoxin  (cytosol)

41. 2-oxoglutarate synthase (rev) (rxn05939), EC 1.2.7.3
   CO2 + H+ + Succinyl-CoA + Reducedferredoxin ⇌ CoA + 2-Oxoglutarate + Oxidizedferredoxin  (cytosol)

42. 4-Hydroxy-L-glutamate:2-oxoglutarate aminotransferase (rxn02339), EC 2.6.1.23, 2.6.1.1
   2-Oxoglutarate + 4-Hydroxy-L-glutamate ⇌ L-Glutamate + 4-Hydroxy-2-oxoglutarate  (cytosol)

43. 10-Formyltetrahydrofolate:L-glutamate ligase (ADP-forming) (rxn01210), EC 6.3.2.12, 6.3.2.17
   ATP + L-Glutamate + 10-Formyltetrahydrofolate → ADP + Phosphate + H+ + 10-Formyl-THF-L-glutamate  (cytosol)

44. 10-Formyltetrahydrofolyl L-glutamate:L-glutamate gamma-ligase (rxn06882), EC 6.3.2.17
   ATP + L-Glutamate + 10-Formyl-THF-L-glutamate → ADP + Phosphate + H+ + 10-Formyl-THF-polyglutamate  (cytosol)

45. (5-Glutamyl)-peptide:amino-acid 5-glutamyltransferase (rxn02792), EC 2.3.2.2
   L-Glutamate + H+ + L-3-Cyanoalanine → H2O + CO2 + gamma-Glutamyl-3-aminopropiononitrile  (cytosol)

46. (5-Glutamyl)-peptide:amino-acid 5-glutamyltransferase (rxn06528), EC 2.3.2.2
   H2O + R-S-Glutathione ⇌ L-Glutamate + R-S-Alanylglycine  (cytosol)

47. D-Lysine:2-oxoglutarate aminotransferase (rxn11943), EC 2.6.1.21
   2-Oxoglutarate + D-Lysine ⇌ L-Glutamate + 2-Oxo-6-aminocaproate  (cytosol)

48. Oxalosuccinate:NADP+ oxidoreductase (decarboxylating) (rxn05794), EC 1.1.1.42
   NADPH + CO2 + 2-Oxoglutarate → NADP + 2 H+ + Oxalosuccinate  (cytosol)

49. rxn11732, EC 1.1.1.95
   NADH + 2-Oxoglutarate + H+ → NAD + 2-Hydroxyglutarate  (cytosol)

50. 2-oxobutanoate:ferredoxin 2-oxidoreductase (CoA-propionylating) (rxn05940), EC 1.2.7.1, 1.2.7.2
   CoA + 2-Oxobutyrate + Oxidizedferredoxin ⇌ CO2 + H+ + Propionyl-CoA + Reducedferredoxin  (cytosol)

51. Phosphoenolpyruvate:protein-L-histidine N-pros-phosphotransferase (rxn06200), EC 2.7.3.9
   Pyruvate + H+ + Protein N-pros-phosphohistidine → Phosphoenolpyruvate + Protein histidine  (cytosol)

52. CTP:pyruvate O2-phosphotransferase (rxn00411), EC 2.7.1.40
   Phosphoenolpyruvate + CDP → Pyruvate + CTP  (cytosol)

53. 4-oxalcitromalate aldolase (rxn12707), EC 4.1.3.17
   4-oxalcitromalate ⇌ Pyruvate + Oxaloacetate  (cytosol)

54. rxn90004, EC 2.7.1.40
   Pyruvate + dCTP ⇌ Phosphoenolpyruvate + dCDP  (cytosol)

55. UTP:pyruvate O2-phosphotransferase (rxn00460), EC 2.7.1.40
   UDP + Phosphoenolpyruvate → Pyruvate + UTP  (cytosol)

56. rxn90005, EC 2.7.1.40
   Pyruvate + TTP ⇌ Phosphoenolpyruvate + dTDP  (cytosol)

57. ITP:pyruvate O2-phosphotransferase (rxn00517), EC 2.7.1.40
   Phosphoenolpyruvate + IDP → Pyruvate + ITP  (cytosol)

58. ITP:D-fructose-6-phosphate 1-phosphotransferase (rxn00557), EC 2.7.1.11
   ITP + D-fructose-6-phosphate → IDP + D-fructose-1,6-bisphosphate  (cytosol)

59. adentylate kinase (ITP) (rxn08067), EC 2.7.4.3
   AMP + ITP ⇌ ADP + IDP  (cytosol)

60. ITP:Sedoheptulose 7-phosphate 1-phosphotransferase (rxn01348), EC 2.7.1.11
   ITP + Sedoheptulose7-phosphate → IDP + Sedoheptulose 1,7-bisphosphate  (cytosol)

61. UTP:D-fructose-6-phosphate 1-phosphotransferase (rxn00556), EC 2.7.1.11
   UTP + D-fructose-6-phosphate → UDP + D-fructose-1,6-bisphosphate  (cytosol)

62. UTP:Sedoheptulose 7-phosphate 1-phosphotransferase (rxn01347), EC 2.7.1.11
   UTP + Sedoheptulose7-phosphate → UDP + Sedoheptulose 1,7-bisphosphate  (cytosol)

63. UDP-N-acetylglucosamine diphosphorylase (rxn09486), EC 2.7.7.23
   UTP + N-Acetyl-D-glucosamine1-phosphate ⇌ PPi + UDP-N-acetyl-D-galactosamine  (cytosol)

64. UDP-N-acetyl-D-galactosamine pyrophosphohydrolase (periplasm) (rxn09340), EC 3.6.1.45
   H2O + UDP-N-acetyl-D-galactosamine → UMP + N-Acetyl-D-galactosamine 1-phosphate  (cytosol)

65. UDPMurAc(oyl-L-Ala-D-gamma-Glu-L-Lys-D-Ala-D-Ala):undecaprenyl- (rxn03902), EC 2.7.8.13
   Undecaprenylphosphate + UDP-N-acetylmuramoyl-L-alanyl-D-glutamyl-L-lysyl-D-alanyl-D-alanine ⇌ UMP + N-acetylmuramoyl-L-alanyl-D-glutamyl-L-lysyl-D-alanyl-D-alanine-diphosphoundecaprenol  (cytosol)

66. UDP-N-acetylglucosamine-N-acetylmuramyl-(pentapeptide)pyrophosphoryl-undecaprenol N-acetylglucosamine transferase (rxn03405), EC 2.4.1.227
   UDP-N-acetylglucosamine + N-acetylmuramoyl-L-alanyl-D-glutamyl-L-lysyl-D-alanyl-D-alanine-diphosphoundecaprenol ⇌ UDP + Undecaprenyl-diphospho-N-acetylmuramoyl-(N-acetylglucosamine)-L-alanyl-D-glutamyl-L-lysyl-D-alanyl-D-alanine  (cytosol)

67. Undecaprenyl-diphospho-N-acetylmuramoyl-(N-acetylglucosamine)- (rxn03406), EC 6.3.1.2
   ATP + NH3 + Undecaprenyl-diphospho-N-acetylmuramoyl-(N-acetylglucosamine)-L-alanyl-D-glutamyl-L-lysyl-D-alanyl-D-alanine → ADP + Phosphate + H+ + Undecaprenyl-diphospho-N-acetylmuramoyl-(N-acetylglucosamine)-L-alanyl-D-glutaminyl-L-lysyl-D-alanyl-D-alanine  (cytosol)

68. CTP:D-fructose-6-phosphate 1-phosphotransferase (rxn00554), EC 2.7.1.11
   CTP + D-fructose-6-phosphate → CDP + D-fructose-1,6-bisphosphate  (cytosol)

69. CTP:Sedoheptulose 7-phosphate 1-phosphotransferase (rxn01346), EC 2.7.1.11
   CTP + Sedoheptulose7-phosphate → CDP + Sedoheptulose 1,7-bisphosphate  (cytosol)

70. CTP:N-acylneuraminate cytidylyltransferase (rxn01892), EC 2.7.7.43
   CTP + N-Acylneuraminate → PPi + CMP-N-acylneuraminate  (cytosol)

71. CDP-diacylglycerol synthetase (n-C12:0) (rxn08306), EC 2.7.7.41
   CTP + 1,2-didodecanoyl-sn-glycerol 3-phosphate ⇌ PPi + CDP-1,2-didodecanoylglycerol  (cytosol)

72. Phosphatidylglycerol synthase (n-C12:0) (rxn09108), EC 2.7.8.5
   Glycerol-3-phosphate + CDP-1,2-didodecanoylglycerol ⇌ CMP + Phosphatidylglycerophosphate didodecanoyl  (cytosol)

73. CDP-diacylglycerol synthetase (n-C14:0) (rxn08307), EC 2.7.7.41
   CTP + 1,2-ditetradecanoyl-sn-glycerol 3-phosphate ⇌ PPi + CDP-1,2-ditetradecanoylglycerol  (cytosol)

74. Phosphatidylglycerol synthase (n-C14:0) (rxn09109), EC 2.7.8.5
   Glycerol-3-phosphate + CDP-1,2-ditetradecanoylglycerol ⇌ CMP + Phosphatidylglycerophosphate ditetradecanoyl  (cytosol)

75. CDP-diacylglycerol synthetase (n-C14:1) (rxn08308), EC 2.7.7.41
   CTP + 1,2-ditetradec-7-enoyl-sn-glycerol 3-phosphate ⇌ PPi + CDP-1,2-ditetradec-7-enoylglycerol  (cytosol)

76. Phosphatidylglycerol synthase (n-C14:1) (rxn09110), EC 2.7.8.5
   Glycerol-3-phosphate + CDP-1,2-ditetradec-7-enoylglycerol ⇌ CMP + Phosphatidylglycerophosphate ditetradec-7-enoyl  (cytosol)

77. CDP-diacylglycerol synthetase (n-C16:0) (rxn08309), EC 2.7.7.41
   CTP + 1,2-dihexadecanoyl-sn-glycerol 3-phosphate ⇌ PPi + CDP-1,2-dihexadecanoylglycerol  (cytosol)

78. Phosphatidylglycerol synthase (n-C16:0) (rxn09111), EC 2.7.8.5
   Glycerol-3-phosphate + CDP-1,2-dihexadecanoylglycerol → CMP + Phosphatidylglycerophosphate dihexadecanoyl  (cytosol)

79. CDP-diacylglycerol synthetase (n-C16:1) (rxn08310), EC 2.7.7.41
   CTP + 1,2-dihexadec-9-enoyl-sn-glycerol 3-phosphate ⇌ PPi + CDP-1,2-dihexadec-9-enoylglycerol  (cytosol)

80. Phosphatidylglycerol synthase (n-C16:1) (rxn09112), EC 2.7.8.5
   Glycerol-3-phosphate + CDP-1,2-dihexadec-9-enoylglycerol ⇌ CMP + Phosphatidylglycerophosphate dihexadec-9-enoyl  (cytosol)

81. CDP-diacylglycerol synthetase (n-C18:0) (rxn08311), EC 2.7.7.41
   CTP + 1,2-dioctadecanoyl-sn-glycerol 3-phosphate ⇌ PPi + CDP-1,2-dioctadecanoylglycerol  (cytosol)

82. Phosphatidylglycerol synthase (n-C18:0) (rxn09113), EC 2.7.8.5
   Glycerol-3-phosphate + CDP-1,2-dioctadecanoylglycerol ⇌ CMP + Phosphatidylglycerophosphate dioctadecanoyl  (cytosol)

83. CDP-diacylglycerol synthetase (n-C18:1) (rxn08312), EC 2.7.7.41
   CTP + 1,2-dioctadec-11-enoyl-sn-glycerol 3-phosphate ⇌ PPi + CDP-1,2-dioctadec-11-enoylglycerol  (cytosol)

84. Phosphatidylglycerol synthase (n-C18:1) (rxn09114), EC 2.7.8.5
   Glycerol-3-phosphate + CDP-1,2-dioctadec-11-enoylglycerol ⇌ CMP + Phosphatidylglycerophosphate dioctadec-11-enoyl  (cytosol)

85. ribonucleoside-triphosphate reductase (CTP) (flavodoxin) (rxn09237)
   CTP + flavodoxin (reduced) ⇌ H2O + dCTP + flavodoxin (oxidized)  (cytosol)

86. flavodoxin reductase (NADPH) (rxn08519), EC 1.18.1.2
   NADPH + H+ + flavodoxin (oxidized) ⇌ NADP + flavodoxin (reduced)  (cytosol)

87. ribonucleoside-triphosphate reductase (ATP) (flavodoxin) (rxn09235)
   ATP + flavodoxin (reduced) ⇌ H2O + dATP + flavodoxin (oxidized)  (cytosol)

88. rxn90003, EC 2.7.2.3
   H+ + dATP + 3-Phosphoglycerate ⇌ dADP + 1,3-Bisphospho-D-glycerate  (cytosol)

89. 3-Phospho-D-glyceroyl phosphate phosphohydrolase (rxn01103), EC 3.6.1.7
   H2O + 1,3-Bisphospho-D-glycerate → Phosphate + 2 H+ + 3-Phosphoglycerate  (cytosol)

90. rxn90002, EC 2.7.2.3
   H+ + 3-Phosphoglycerate + dGTP ⇌ 1,3-Bisphospho-D-glycerate + dGDP  (cytosol)

91. mevalonate kinase (ctp) (rxn09616), EC 2.7.1.36
   CTP + Mevalonic acid → CDP + 5-phosphomevalonate  (cytosol)

92. phosphopantothenate-cysteine ligase (rxn10003), EC 6.3.2.5
   CTP + L-Cysteine + 4-phosphopantothenate → Phosphate + H+ + CDP + (R)-4'-Phosphopantothenoyl-L-cysteine  (cytosol)

93. isoheptadecanoyl-phosphatidate cytidylyltransferase (rxn10220), EC 2.7.7.41
   CTP + 1,2-diisoheptadecanoyl-sn-glycerol 3-phosphate ⇌ PPi + CDP-1,2-diisoheptadecanoylglycerol  (cytosol)

94. isoheptadecanoyl-CDPdiacylglycerol:sn-glycerol-3-phosphate 3-phosphatidyltransferase (rxn10259), EC 2.7.8.5
   Glycerol-3-phosphate + CDP-1,2-diisoheptadecanoylglycerol → CMP + Diisoheptadecanoylphosphatidylglycerophosphate  (cytosol)

95. anteisoheptadecanoyl-phosphatidate cytidylyltransferase (rxn10221), EC 2.7.7.41
   CTP + 1,2-dianteisoheptadecanoyl-sn-glycerol 3-phosphate ⇌ PPi + CDP-1,2-dianteisoheptadecanoylglycerol  (cytosol)

96. anteisoheptadecanoyl-CDPdiacylglycerol:sn-glycerol-3-phosphate 3-phosphatidyltransferase (rxn10260), EC 2.7.8.5
   Glycerol-3-phosphate + CDP-1,2-dianteisoheptadecanoylglycerol → CMP + Dianteisoheptadecanoylphosphatidylglycerophosphate  (cytosol)

97. isotetradecanoyl-phosphatidate cytidylyltransferase (rxn10222), EC 2.7.7.41
   CTP + 1,2-diisotetradecanoyl-sn-glycerol 3-phosphate ⇌ PPi + CDP-1,2-diisotetradecanoylglycerol  (cytosol)

98. isotetradecanoyl-CDPdiacylglycerol:sn-glycerol-3-phosphate 3-phosphatidyltransferase (rxn10261), EC 2.7.8.5
   Glycerol-3-phosphate + CDP-1,2-diisotetradecanoylglycerol → CMP + Diisotetradecanoylphosphatidylglycerophosphate  (cytosol)

99. isopentadecanoyl-phosphatidate cytidylyltransferase (rxn10223), EC 2.7.7.41
   CTP + 1,2-diisopentadecanoyl-sn-glycerol 3-phosphate ⇌ PPi + CDP-1,2-diisopentadecanoylglycerol  (cytosol)

100. isopentadecanoyl-CDPdiacylglycerol:sn-glycerol-3-phosphate 3-phosphatidyltransferase (rxn10262), EC 2.7.8.5
   Glycerol-3-phosphate + CDP-1,2-diisopentadecanoylglycerol → CMP + Diisopentadecanoylphosphatidylglycerophosphate  (cytosol)

101. anteisopentadecanoyl-phosphatidate cytidylyltransferase (rxn10224), EC 2.7.7.41
   CTP + 1,2-dianteisopentadecanoyl-sn-glycerol 3-phosphate ⇌ PPi + CDP-1,2-dianteisopentadecanoylglycerol  (cytosol)

102. anteisopentadecanoyl-CDPdiacylglycerol:sn-glycerol-3-phosphate 3-phosphatidyltransferase (rxn10263), EC 2.7.8.5
   Glycerol-3-phosphate + CDP-1,2-dianteisopentadecanoylglycerol → CMP + Dianteisopentadecanoylphosphatidylglycerophosphate  (cytosol)

103. isohexadecanoyl-phosphatidate cytidylyltransferase (rxn10225), EC 2.7.7.41
   CTP + 1,2-diisohexadecanoyl-sn-glycerol 3-phosphate ⇌ PPi + CDP-1,2-diisohexadecanoylglycerol  (cytosol)

104. isohexadecanoyl-CDPdiacylglycerol:sn-glycerol-3-phosphate 3-phosphatidyltransferase (rxn10264), EC 2.7.8.5
   Glycerol-3-phosphate + CDP-1,2-diisohexadecanoylglycerol → CMP + Diisohexadecanoylphosphatidylglycerophosphate  (cytosol)

105. (S)-2-Aceto-2-hydroxybutanoate pyruvate-lyase (carboxylating) (rxn03194), EC 2.2.1.6
   2-Oxobutyrate + 2-Hydroxyethyl-ThPP → TPP + 2-Aceto-2-hydroxybutanoate  (cytosol)

106. D-xylulose-5-phosphate:thiamin diphosphate (rxn04676), EC 2.2.1.1, 2.2.1.3
   TPP + D-Xylulose5-phosphate ⇌ Glyceraldehyde3-phosphate + 2-(1,2-Dihydroxyethyl)-TPP  (cytosol)

107. D-Sedoheptulose-7-phosphate:thiamin diphosphate (rxn04678), EC 2.2.1.1
   TPP + Sedoheptulose7-phosphate ⇌ ribose-5-phosphate + 2-(1,2-Dihydroxyethyl)-TPP  (cytosol)

108. thiamin diphosphatase, extracellular (rxn09632), EC 3.1.3.2
   2 H2O + TPP → 2 Phosphate + 2 H+ + Thiamin  (cytosol)

109. acetyl-phosphate ammonia:thioredoxin disulfide (rxn11676), EC 1.21.4.2
   Phosphate + Glycine + 2 H+ + trdrd → H2O + NH3 + Acetylphosphate + trdox  (cytosol)

110. acetyl-phosphate methylamine:thioredoxin disulfide (rxn11677), EC 1.21.4.3
   H2O + Methanamine + Acetylphosphate + trdox ⇌ Phosphate + 2 H+ + Sarcosine + trdrd  (cytosol)

111. cysteine synthase (Thiosulfate) (rxn05733), EC 4.2.99.8, 2.5.1.47, 2.5.1.49
   H2S2O3 + O-Acetyl-L-serine + trdrd → Acetate + Sulfite + L-Cysteine + trdox  (cytosol)

112. peptide-L-methionine:thioredoxin-disulfide S-oxidoreductase (rxn06595), EC 1.8.4.11
   H2O + trdox + Peptide-L-methionine ⇌ trdrd + Peptide-L-methionine (S)-S-oxide  (cytosol)

113. 2'-Deoxyribonucleoside diphosphate:oxidized-thioredoxin (rxn06641), EC 1.17.4.1
   trdrd + Ribonucleoside diphosphate → H2O + 2'-Deoxyribonucleoside diphosphate + trdox  (cytosol)

114. L-methionine:thioredoxin-disulfide S-oxidoreductase (rxn07437), EC 1.8.4.11, 1.8.4.13
   H2O + L-Methionine + trdox ⇌ trdrd + L-Methionine (S)-S-oxide  (cytosol)

115. 2'-Deoxyribonucleoside triphosphate:oxydized-thioredoxin (rxn06648), EC 1.17.4.2
   Ribonucleoside triphosphate + trdrd → H2O + 2'-Deoxyribonucleoside triphosphate + trdox  (cytosol)

116. peptide-methionine:thioredoxin-disulfide S-oxidoreductase (rxn07438), EC 1.8.4.12
   H2O + trdox + Peptide-L-methionine ⇌ trdrd + Peptide-L-methionine (R)-S-oxide  (cytosol)

117. L-methionine:thioredoxin-disulfide S-oxidoreductase [L-methionine (rxn07439), EC 1.8.4.14
   H2O + L-Methionine + trdox ⇌ trdrd + L-Methionine (R)-S-oxide  (cytosol)

118. acetyl-phosphate trimethylamine:thioredoxin disulfide (rxn11678), EC 1.21.4.4
   Phosphate + 2 H+ + BET + trdrd → H2O + Acetylphosphate + (CH3)3N + trdox  (cytosol)

119. Taurodeoxycholate amidohydrolase (rxn03095), EC 3.5.1.24
   H2O + Taurodeoxycholate ⇌ Taurine + Deoxycholate  (cytosol)

120. ATP:D-fructose 6-phosphotransferase (rxn00547), EC 2.7.1.1, 2.7.1.4
   ATP + D-Fructose → ADP + D-fructose-6-phosphate  (cytosol)

121. Pyrophosphate:D-fructose-6-phosphate 1-phosphotransferase (rxn00551), EC 2.7.1.90
   PPi + D-fructose-6-phosphate → Phosphate + H+ + D-fructose-1,6-bisphosphate  (cytosol)

122. D-Glucose-6-phosphate ketol-isomerase (rxn00558), EC 5.3.1.9
   D-glucose-6-phosphate ⇌ D-fructose-6-phosphate  (cytosol)

123. trans-1,2-dihydrobenzene-1,2-diol:NADP+ oxidoreductase (rxn00585), EC 1.3.1.20
   NADP + trans-1,2-Dihydrobenzene-1,2-diol → NADPH + H+ + Catechol  (cytosol)

124. Glycerophosphodiester glycerophosphohydrolase (rxn00622), EC 3.1.4.46
   H2O + Glycerophosphodiester → Alcohol + Glycerol-3-phosphate  (cytosol)

125. thiol-containing-reductant:hydroperoxide oxidoreductase (rxn12013), EC 1.11.1.15
   H2O + Alcohol + R-S-S-R → 2 RSH + ROOH  (cytosol)

126. thiol-containing-reductant:hydroperoxide oxidoreductase (rxn07199), EC 1.11.1.15
   2 RSH + ROOH ⇌ H2O + ROH + R-S-S-R  (cytosol)

127. G3POA_BS (rxn05269), EC 2.3.1.15
   Glycerol-3-phosphate + 0.1 Palmitoyl-CoA + 0.03 strcoa + 0.03 Myristoyl-CoA + 0.07 fa11coa + 0.17 fa12coa + 0.01 fa1coa + 0.2 fa3coa + 0.34 fa4coa + 0.05 fa6coa ⇌ CoA + 0.01 1ag3p_BS  (cytosol)

128. glycerol-3-phosphate O-acyltransferase (rxn10410), EC 2.3.1.15
   Glycerol-3-phosphate + 0.1 Palmitoyl-CoA + 0.03 strcoa + 0.03 Myristoyl-CoA + 0.07 Iso-C17:0 CoA + 0.17 Anteiso-C17:0 CoA + 0.01 Iso-C14:0 CoA + 0.2 Iso-C15:0 CoA + 0.34 Anteiso-C15:0 CoA + 0.05 Iso-C16:0 CoA ⇌ CoA + 0.01 1ag3p_BS  (cytosol)

129. glycerol-3-phosphate acyltransferase (C12:0) (rxn08546), EC 2.3.1.15
   Glycerol-3-phosphate + Dodecanoyl-ACP → ACP + 1-dodecanoyl-sn-glycerol 3-phosphate  (cytosol)

130. 1-tetradec-7-enoyl-sn-glycerol 3-phosphate O-acyltransferase (n-C14:1) (rxn08085), EC 2.3.1.51
   Tetradecenoyl-ACP + 1-tetradec-7-enoyl-sn-glycerol 3-phosphate ⇌ ACP + 1,2-ditetradec-7-enoyl-sn-glycerol 3-phosphate  (cytosol)

131. 1-octadec-7-enoyl-sn-glycerol 3-phosphate O-acyltransferase (n-C18:1) (rxn08089), EC 2.3.1.51
   Octadecenoyl-ACP + 1-octadec-11-enoyl-sn-glycerol 3-phosphate ⇌ ACP + 1,2-dioctadec-11-enoyl-sn-glycerol 3-phosphate  (cytosol)

132. glycerol-3-phosphate acyltransferase (C14:1) (rxn08548), EC 2.3.1.15
   Glycerol-3-phosphate + Tetradecenoyl-ACP ⇌ ACP + 1-tetradec-7-enoyl-sn-glycerol 3-phosphate  (cytosol)

133. glycerol-3-phosphate acyltransferase (C18:1) (rxn08552), EC 2.3.1.15
   Glycerol-3-phosphate + Octadecenoyl-ACP ⇌ ACP + 1-octadec-11-enoyl-sn-glycerol 3-phosphate  (cytosol)

134. Lysophospholipase L1 (2-acylglycerophosphotidate, n-C18:1) (periplasm) (rxn08802), EC 3.1.1.5
   H2O + 1-octadec-11-enoyl-sn-glycerol 3-phosphate → H+ + Glycerol-3-phosphate + octadecenoate  (cytosol)

135. glycerol-3-phosphate acyltransferase (C14:0) (rxn08547), EC 2.3.1.15
   Glycerol-3-phosphate + Myristoyl-ACP → ACP + 1-tetradecanoyl-sn-glycerol 3-phosphate  (cytosol)

136. 1-tetradecanoyl-sn-glycerol 3-phosphate O-acyltransferase (n-C14:0) (rxn08084), EC 2.3.1.51
   Myristoyl-ACP + 1-tetradecanoyl-sn-glycerol 3-phosphate → ACP + 1,2-ditetradecanoyl-sn-glycerol 3-phosphate  (cytosol)

137. Lysophospholipase L1 (2-acylglycerophosphotidate, n-C14:0) (periplasm) (rxn08797), EC 3.1.1.5
   H2O + 1-tetradecanoyl-sn-glycerol 3-phosphate → H+ + Glycerol-3-phosphate + Myristic acid  (cytosol)

138. glycerol-3-phosphate acyltransferase (C16:0) (rxn08549), EC 2.3.1.15
   Glycerol-3-phosphate + Palmitoyl-ACP → ACP + 1-hexadecanoyl-sn-glycerol 3-phosphate  (cytosol)

139. 1-hexadecanoyl-sn-glycerol 3-phosphate O-acyltransferase (n-C16:0) (rxn08086), EC 2.3.1.51
   Palmitoyl-ACP + 1-hexadecanoyl-sn-glycerol 3-phosphate → ACP + 1,2-dihexadecanoyl-sn-glycerol 3-phosphate  (cytosol)

140. Lysophospholipase L1 (2-acylglycerophosphotidate, n-C16:0) (periplasm) (rxn08799), EC 3.1.1.5
   H2O + 1-hexadecanoyl-sn-glycerol 3-phosphate → H+ + Glycerol-3-phosphate + Palmitate  (cytosol)

141. glycerol-3-phosphate acyltransferase (C16:1) (rxn08550), EC 2.3.1.15
   Glycerol-3-phosphate + Hexadecenoyl-ACP → ACP + 1-hexadec-9-enoyl-sn-glycerol 3-phosphate  (cytosol)

142. 1-hexadec-7-enoyl-sn-glycerol 3-phosphate O-acyltransferase (n-C16:1) (rxn08087), EC 2.3.1.51
   Hexadecenoyl-ACP + 1-hexadec-9-enoyl-sn-glycerol 3-phosphate → ACP + 1,2-dihexadec-9-enoyl-sn-glycerol 3-phosphate  (cytosol)

143. Lysophospholipase L1 (2-acylglycerophosphotidate, n-C16:1) (periplasm) (rxn08800), EC 3.1.1.5
   H2O + 1-hexadec-9-enoyl-sn-glycerol 3-phosphate → H+ + Glycerol-3-phosphate + hexadecenoate  (cytosol)

144. glycerol-3-phosphate acyltransferase (C18:0) (rxn08551), EC 2.3.1.15
   Glycerol-3-phosphate + Octadecanoyl-ACP → ACP + 1-octadecanoyl-sn-glycerol 3-phosphate  (cytosol)

145. 1-octadecanoyl-sn-glycerol 3-phosphate O-acyltransferase (n-C18:0) (rxn08088), EC 2.3.1.51
   Octadecanoyl-ACP + 1-octadecanoyl-sn-glycerol 3-phosphate → ACP + 1,2-dioctadecanoyl-sn-glycerol 3-phosphate  (cytosol)

146. Lysophospholipase L1 (2-acylglycerophosphotidate, n-C18:0) (periplasm) (rxn08801), EC 3.1.1.5
   H2O + 1-octadecanoyl-sn-glycerol 3-phosphate → H+ + Glycerol-3-phosphate + ocdca  (cytosol)